bin_216 (David-Lee86/min-com-choc): tRNA processing
Organism: an organism or community that the file does not name
10 reactions and 1 gene.

reaction | equation | compartment | EC | gene rule | PMID
RXN0-6480 | a tRNA precursor with a 5' extension + H2O => an uncharged tRNA + a tRNA fragment | cytosol | - | bin_216_contig4_79585_79926_- | -
RNase P | a tRNA precursor with a 5' extension and a short 3' extension + H2O => a tRNA precursor with a short 3' extension + a tRNA fragment | cytosol | - | bin_216_contig4_79585_79926_- | -
RXN0-6482 | a tRNA precursor with a short 3' extension + phosphate => an uncharged tRNA + a ribonucleoside diphosphate | cytosol | - | - | -
RXN0-6484 | a tRNA precursor with a short 3' extension => an uncharged tRNA + a nucleoside 5'-monophosphate | cytosol | - | - | -
RXN0-6478 | a polycistronic tRNA precursor + H2O => a tRNA precursor with a 5' extension and a long 3' trailer + a polycistronic tRNA precursor | cytosol | - | - | -
RXN0-6485 | a polycistronic tRNA precursor + H2O => a tRNA precursor with a 5' extension and a short 3' extension + a polycistronic tRNA precursor | cytosol | - | - | -
RXN0-6483 | a tRNA precursor with a 5' extension and a short 3' extension => a tRNA precursor with a 5' extension + a ribonucleoside 5'-monophosphate | cytosol | - | - | -
RXN0-6481 | a tRNA precursor with a 5' extension and a short 3' extension + phosphate => a tRNA precursor with a 5' extension + a ribonucleoside diphosphate | cytosol | - | - | -
RXN0-6479 | a tRNA precursor with a 5' extension and a long 3' trailer + H2O => a tRNA precursor with a 5' extension and a short 3' extension + a nucleoside 5'-monophosphate | cytosol | - | - | -
5'-exoribonuclease (misleading) | a tRNA precursor with a 5' extension and a long 3' trailer + H2O => a tRNA precursor with a 5' extension + a ribonucleoside 5'-monophosphate | cytosol | - | - | -